One subsystem of AGORA2 Streptococcus agalactiae LMG 15081, a genome-scale metabolic model of Streptococcus agalactiae LMG 15081, version 2.01: 12 reactions and 6 genes.

1. acetolactate synthase, EC 2.2.1.6
   H+ + 2 Pyruvate → (S)-2-Acetolactate + CO2  (cytosol)
   Genes: WP_000140346.1

2. pyruvatethiamin diphosphate acetaldehydetransferase, EC 2.2.1.6
   H+ + Pyruvate + Thiamine diphosphate → CO2 + Hydroxy ethyl Thiamin diphosphate  (cytosol)
   Genes: SAG0081_RS119235 or WP_000140346.1

3. 3 hydroxyisobutyrate dehydrogenase, EC 1.1.1.31
   3-hydroxy-2-methylpropanoate + NAD+ → 2-methyl-3-oxopropanoate + H+ + NADH  (cytosol)
   Genes: SAG0081_RS111980

4. Isoleucine Transaminase, EC 2.6.1.42
   2-Oxoglutarate + L-isoleucine ⇌ 3-methyl-2-oxopentanoate + L-glutamate  (cytosol)
   Genes: 1105272.3.1258_18.peg

5. 2-oxoisovalerate dehydrogenase (acylating; 3-methyl-2-oxopentanoate), EC 1.2.1.25
   3-methyl-2-oxopentanoate + CoA + NAD+ → 2-methylbutanoyl-CoA(4-) + CO2 + NADH  (cytosol)

6. Leucine Transaminase, EC 2.6.1.42, 2.6.1.6, 2.6.1.67
   2-Oxoglutarate + L-leucine ⇌ 4-methyl-2-oxopentanoate + L-glutamate  (cytosol)
   Genes: 1105272.3.1258_18.peg

7. 2-oxoisovalerate dehydrogenase (acylating; 4-methyl-2-oxopentaoate), EC 1.2.1.25
   4-methyl-2-oxopentanoate + CoA + NAD+ ⇌ CO2 + Isovaleryl-CoA + NADH  (cytosol)

8. Valine Transaminase, EC 2.6.1.42, 2.6.1.6
   2-Oxoglutarate + L-valine ⇌ 3-methyl-2-oxobutanoate + L-glutamate  (cytosol)
   Genes: 1105272.3.1258_18.peg

9. ketol-acid reductoisomerase (2-Acetolactate), EC 1.1.1.86
   (S)-2-Aceto-2-hydroxybutanoate + H+ + NADPH ⇌ (R)-2,3-Dihydroxy-3-methylpentanoate + NADP+  (cytosol)

10. Dihydroxy-acid dehydratase (2,3-dihydroxy-3-methylpentanoate), EC 4.2.1.9
   (R)-2,3-Dihydroxy-3-methylpentanoate → 3-methyl-2-oxopentanoate + H2O  (cytosol)

11. 2-Methylacetyl-CoA thiolase, EC 2.3.1.16
   2-methylacetoacetyl-CoA(4-) + CoA → Acetyl-CoA + Propanoyl-CoA  (cytosol)
   Genes: SAG0081_RS119980

12. (2R,3S)-2-methylmalyl-CoA hydro-lyase (2-methylfumaryl-CoA-forming)
   L-erythro-3-Methylmalyl-CoA ⇌ H2O + H+ + Mesaconyl-CoA  (cytosol)
   Genes: WP_000667365.1

Genes: WP_000140346.1, SAG0081_RS119235, SAG0081_RS111980, 1105272.3.1258_18.peg, SAG0081_RS119980, WP_000667365.1

Subsystem: Valine, leucine, and isoleucine metabolism